GCA_040096145.1 (dienerlab/2026_strain_course), a genome-scale metabolic model of an organism or community that the file does not name: subsystems with one or two reactions (part 1 of 4)

- H2O + PPi -> 2 Phosphate + H+ in the cytosol. diphosphate phosphohydrolase (EC 3.6.1.1), encoded by JBBMFH010000010_1_47.
- H2O + Triphosphate -> PPi + Phosphate + H+ in the cytosol. Triphosphate phosphohydrolase (EC 3.6.1.1), encoded by JBBMFH010000010_1_47.
Subsystem: PPI-HYD

- 4 H+ + O2 + 4 Fe2+ -> 2 H2O + 4 fe3 in the cytosol. Fe(II):oxygen oxidoreductase (EC 1.16.3.1), encoded by JBBMFH010000011_1_119 or JBBMFH010000036_1_14 or JBBMFH010000041_1_44.
Subsystem: BACTERIOFERRITIN-PWY

- H2O + 4 Porphobilinogen -> 4 NH3 + Hydroxymethylbilane in the cytosol. porphobilinogen:(4-[2-carboxyethyl]-3-[carboxymethyl]pyrrol-2-yl)methyltransferase (hydrolysing) (EC 2.5.1.61), encoded by JBBMFH010000018_1_56.
Subsystem: dipyrromethane cofactor biosynthesis

- H2O + ATP -> Phosphate + H+ + ADP in the cytosol. ATP phosphohydrolase (protein-secreting) (EC 7.6.2.2), encoded by JBBMFH010000008_1_145 or JBBMFH010000002_1_190 or JBBMFH010000003_1_199 or JBBMFH010000003_1_2 or JBBMFH010000006_1_57 or JBBMFH010000009_1_61 or JBBMFH010000014_1_97 or JBBMFH010000017_1_73 or JBBMFH010000025_1_29 or JBBMFH010000027_1_18 or JBBMFH010000030_1_32 or JBBMFH010000046_1_14.
- Phosphate [cytosol] + H+ [cytosol] + ADP [cytosol] + 4 Na+ [extracellular space] -> H2O [cytosol] + ATP [cytosol] + 4 Na+ [cytosol]. Na+ F1FO ATP synthase (EC 7.2.2.1), encoded by JBBMFH010000008_1_145.
Subsystem: NA-F0F1ATPSYN

- H2O + ATP -> Phosphate + H+ + ADP in the cytosol. ATP phosphohydrolase (protein-secreting) (EC 7.6.2.2), encoded by JBBMFH010000008_1_145 or JBBMFH010000002_1_190 or JBBMFH010000003_1_199 or JBBMFH010000003_1_2 or JBBMFH010000006_1_57 or JBBMFH010000009_1_61 or JBBMFH010000014_1_97 or JBBMFH010000017_1_73 or JBBMFH010000025_1_29 or JBBMFH010000027_1_18 or JBBMFH010000030_1_32 or JBBMFH010000046_1_14.
- H2O [cytosol] + ATP [cytosol] + Phosphate [extracellular space] -> 2 Phosphate [cytosol] + H+ [cytosol] + ADP [cytosol]. phosphate-transporting ATPase (EC 3.6.3.27, 3.A.1.7.-, 7.3.2.1), encoded by JBBMFH010000004_1_227 or JBBMFH010000008_1_136 or JBBMFH010000008_1_137 or JBBMFH010000008_1_138 or JBBMFH010000008_1_139 or JBBMFH010000014_1_94 or JBBMFH010000014_1_95 or JBBMFH010000014_1_96 or JBBMFH010000016_1_94 or JBBMFH010000033_1_2.
Subsystem: PI-ABC-TRANS

- H2O + ATP -> Phosphate + H+ + ADP in the cytosol. ATP phosphohydrolase (protein-secreting) (EC 7.6.2.2), encoded by JBBMFH010000008_1_145 or JBBMFH010000002_1_190 or JBBMFH010000003_1_199 or JBBMFH010000003_1_2 or JBBMFH010000006_1_57 or JBBMFH010000009_1_61 or JBBMFH010000014_1_97 or JBBMFH010000017_1_73 or JBBMFH010000025_1_29 or JBBMFH010000027_1_18 or JBBMFH010000030_1_32 or JBBMFH010000046_1_14.
Subsystem: arsenate detoxification III (mycothiol)

- H2O + ATP -> Phosphate + H+ + ADP in the cytosol. ATP phosphohydrolase (protein-secreting) (EC 7.6.2.2), encoded by JBBMFH010000008_1_145 or JBBMFH010000002_1_190 or JBBMFH010000003_1_199 or JBBMFH010000003_1_2 or JBBMFH010000006_1_57 or JBBMFH010000009_1_61 or JBBMFH010000014_1_97 or JBBMFH010000017_1_73 or JBBMFH010000025_1_29 or JBBMFH010000027_1_18 or JBBMFH010000030_1_32 or JBBMFH010000046_1_14.
Subsystem: arsenate detoxification II

- H2O + ATP -> Phosphate + H+ + ADP in the cytosol. ATP phosphohydrolase (protein-secreting) (EC 7.6.2.2), encoded by JBBMFH010000008_1_145 or JBBMFH010000002_1_190 or JBBMFH010000003_1_199 or JBBMFH010000003_1_2 or JBBMFH010000006_1_57 or JBBMFH010000009_1_61 or JBBMFH010000014_1_97 or JBBMFH010000017_1_73 or JBBMFH010000025_1_29 or JBBMFH010000027_1_18 or JBBMFH010000030_1_32 or JBBMFH010000046_1_14.
- H2O [cytosol] + ATP [cytosol] + Molybdate [extracellular space] -> Phosphate [cytosol] + H+ [cytosol] + ADP [cytosol] + Molybdate [cytosol]. ATP phosphohydrolase (molybdate-importing) (EC 7.3.2.5), encoded by JBBMFH010000005_1_150 or JBBMFH010000005_1_152.
Subsystem: molybdenum cofactor biosynthesis

- H2O + ATP -> Phosphate + H+ + ADP in the cytosol. ATP phosphohydrolase (protein-secreting) (EC 7.6.2.2), encoded by JBBMFH010000008_1_145 or JBBMFH010000002_1_190 or JBBMFH010000003_1_199 or JBBMFH010000003_1_2 or JBBMFH010000006_1_57 or JBBMFH010000009_1_61 or JBBMFH010000014_1_97 or JBBMFH010000017_1_73 or JBBMFH010000025_1_29 or JBBMFH010000027_1_18 or JBBMFH010000030_1_32 or JBBMFH010000046_1_14.
Subsystem: roxarsone degradation I

- H2O + ATP -> Phosphate + H+ + ADP in the cytosol. ATP phosphohydrolase (protein-secreting) (EC 7.6.2.2), encoded by JBBMFH010000008_1_145 or JBBMFH010000002_1_190 or JBBMFH010000003_1_199 or JBBMFH010000003_1_2 or JBBMFH010000006_1_57 or JBBMFH010000009_1_61 or JBBMFH010000014_1_97 or JBBMFH010000017_1_73 or JBBMFH010000025_1_29 or JBBMFH010000027_1_18 or JBBMFH010000030_1_32 or JBBMFH010000046_1_14.
Subsystem: PWY-8421

- H2O + ATP -> Phosphate + H+ + ADP in the cytosol. ATP phosphohydrolase (protein-secreting) (EC 7.6.2.2), encoded by JBBMFH010000008_1_145 or JBBMFH010000002_1_190 or JBBMFH010000003_1_199 or JBBMFH010000003_1_2 or JBBMFH010000006_1_57 or JBBMFH010000009_1_61 or JBBMFH010000014_1_97 or JBBMFH010000017_1_73 or JBBMFH010000025_1_29 or JBBMFH010000027_1_18 or JBBMFH010000030_1_32 or JBBMFH010000046_1_14.
Subsystem: PWY-8422

- H2O + ATP -> Phosphate + H+ + ADP in the cytosol. ATP phosphohydrolase (protein-secreting) (EC 7.6.2.2), encoded by JBBMFH010000008_1_145 or JBBMFH010000002_1_190 or JBBMFH010000003_1_199 or JBBMFH010000003_1_2 or JBBMFH010000006_1_57 or JBBMFH010000009_1_61 or JBBMFH010000014_1_97 or JBBMFH010000017_1_73 or JBBMFH010000025_1_29 or JBBMFH010000027_1_18 or JBBMFH010000030_1_32 or JBBMFH010000046_1_14.
Subsystem: PWY-8423

- H2O + ATP -> Phosphate + H+ + ADP in the cytosol. ATP phosphohydrolase (protein-secreting) (EC 7.6.2.2), encoded by JBBMFH010000008_1_145 or JBBMFH010000002_1_190 or JBBMFH010000003_1_199 or JBBMFH010000003_1_2 or JBBMFH010000006_1_57 or JBBMFH010000009_1_61 or JBBMFH010000014_1_97 or JBBMFH010000017_1_73 or JBBMFH010000025_1_29 or JBBMFH010000027_1_18 or JBBMFH010000030_1_32 or JBBMFH010000046_1_14.
Subsystem: PWY2B4Q-9

- H+ + NADPH + 2-Oxoglutarate + L-Glutamine -> NADP + 2 L-Glutamate in the cytosol. L-Glutamate:NADP+ oxidoreductase (transaminating) (EC 1.4.1.13), encoded by JBBMFH010000007_1_110 and (JBBMFH010000007_1_111 or JBBMFH010000025_1_44).
- H2O + NADP + L-Glutamate <-> H+ + NH3 + NADPH + 2-Oxoglutarate in the cytosol. L-Glutamate:NADP+ oxidoreductase (deaminating) (EC 1.4.1.3, 1.4.1.4), encoded by (JBBMFH010000007_1_110 and (JBBMFH010000007_1_111 or JBBMFH010000025_1_44)) or JBBMFH010000004_1_217.
Subsystem: L-glutamine degradation II

- H2O + 2 H+ + Urea -> CO2 + 2 NH3 in the cytosol. Urea amidohydrolase (EC 3.5.1.5), encoded by JBBMFH010000039_1_18.
Subsystem: urea degradation II

- H+ + H2CO3 <-> H2O + CO2 in the cytosol. carbonate hydro-lyase (carbon-dioxide-forming) (EC 4.2.1.1), encoded by JBBMFH010000001_1_315 and (JBBMFH010000001_1_316 or JBBMFH010000001_1_321) and JBBMFH010000001_1_325.
- 2 H+ + Carbamate <-> CO2 + NH3 in the cytosol. carbamate hydro-lyase (EC 3.5.1.110), encoded by JBBMFH010000002_1_85.
Subsystem: cyanate degradation

- H+ + H2CO3 <-> H2O + CO2 in the cytosol. carbonate hydro-lyase (carbon-dioxide-forming) (EC 4.2.1.1), encoded by JBBMFH010000001_1_315 and (JBBMFH010000001_1_316 or JBBMFH010000001_1_321) and JBBMFH010000001_1_325.
Subsystem: H2CO3-ANHYDRASE

- H+ + H2CO3 <-> H2O + CO2 in the cytosol. carbonate hydro-lyase (carbon-dioxide-forming) (EC 4.2.1.1), encoded by JBBMFH010000001_1_315 and (JBBMFH010000001_1_316 or JBBMFH010000001_1_321) and JBBMFH010000001_1_325.
- H2O + CO2 + Phosphoenolpyruvate -> Phosphate + H+ + Oxaloacetate in the cytosol. phosphate:oxaloacetate carboxy-lyase (adding phosphate;phosphoenolpyruvate-forming) (EC 4.1.1.31), encoded by JBBMFH010000019_1_12.
Subsystem: CO2 fixation into oxaloacetate (anaplerotic)

- ATP + Nicotinamide ribonucleotide <-> PPi + NAD in the cytosol. ATP:nicotinamide-nucleotide adenylyltransferase (EC 2.7.7.1), encoded by JBBMFH010000005_1_68 or JBBMFH010000011_1_5.
- ATP + Nicotinate ribonucleotide <-> PPi + Deamido-NAD in the cytosol. ATP:nicotinamide-nucleotide adenylyltransferase (EC 2.7.7.1), encoded by JBBMFH010000005_1_68 or JBBMFH010000011_1_5.
Subsystem: NAD biosynthesis III (from nicotinamide)

- H2O + CO2 + NH3 + 2 ATP -> Phosphate + 3 H+ + 2 ADP + Carbamoylphosphate in the cytosol. Carbon-dioxide:ammonia ligase (ADP-forming,carbamate-phosphorylating) (EC 6.3.4.16), encoded by JBBMFH010000011_1_39.
- ATP + Carbamate <-> ADP + Carbamoylphosphate in the cytosol. ATP:carbamate phosphotransferase (EC 2.7.2.2), encoded by JBBMFH010000003_1_168 or JBBMFH010000010_1_8.
Subsystem: guadinomine B biosynthesis

- Riboflavin + ATP -> H+ + ADP + FMN in the cytosol. ATP:riboflavin 5'-phosphotransferase (EC 2.7.1.26), encoded by JBBMFH010000011_1_32.
- ATP + FMN <-> PPi + FAD in the cytosol. ATP:FMN adenylyltransferase (EC 2.7.7.2), encoded by JBBMFH010000011_1_32.
Subsystem: flavin biosynthesis IV (mammalian)

- H2O + ATP + L-Methionine -> PPi + Phosphate + H+ + S-Adenosyl-L-methionine in the cytosol. ATP:L-methionine S-adenosyltransferase (EC 2.5.1.6), encoded by JBBMFH010000016_1_68.
- H2O + ATP + Selenomethionine -> PPi + Phosphate + H+ + Se-Adenosylselenomethionine in the cytosol. ATP:L-selenomethione S-adenosyltransferase (EC 2.5.1.6), encoded by JBBMFH010000016_1_68.
Subsystem: L-methionine degradation I (to L-homocysteine)

- H2O + ATP + L-Methionine -> PPi + Phosphate + H+ + S-Adenosyl-L-methionine in the cytosol. ATP:L-methionine S-adenosyltransferase (EC 2.5.1.6), encoded by JBBMFH010000016_1_68.
- H2O + ATP + Selenomethionine -> PPi + Phosphate + H+ + Se-Adenosylselenomethionine in the cytosol. ATP:L-selenomethione S-adenosyltransferase (EC 2.5.1.6), encoded by JBBMFH010000016_1_68.
Subsystem: S-adenosyl-L-methionine biosynthesis

- H+ + S-Adenosyl-L-methionine -> CO2 + S-Adenosylmethioninamine in the cytosol. S-adenosyl-L-methionine carboxy-lyase [(5-deoxy-5-adenosyl)(3-aminopropyl)methylsulfonium-forming] (EC 4.1.1.50), encoded by JBBMFH010000011_1_116.
- S-Adenosylmethioninamine + Spermidine <-> H+ + 5-Methylthioadenosine + Spermine in the cytosol. S-adenosylmethioninamine:spermidine 3-aminopropyltransferase (EC 2.5.1.22), encoded by JBBMFH010000011_1_117.
Subsystem: spermine biosynthesis

- H+ + S-Adenosyl-L-methionine -> CO2 + S-Adenosylmethioninamine in the cytosol. S-adenosyl-L-methionine carboxy-lyase [(5-deoxy-5-adenosyl)(3-aminopropyl)methylsulfonium-forming] (EC 4.1.1.50), encoded by JBBMFH010000011_1_116.
- H+ + L-Arginine -> CO2 + Agmatine in the cytosol. L-arginine carboxy-lyase (agmatine-forming) (EC 4.1.1.19), encoded by JBBMFH010000005_1_101 or JBBMFH010000016_1_36 or JBBMFH010000016_1_69 or JBBMFH010000023_1_58.
Subsystem: spermidine biosynthesis III

- H2O + AMP -> ribose-5-phosphate + Adenine in the cytosol. AMP phosphoribohydrolase (EC 3.2.2.4), encoded by JBBMFH010000001_1_121 or JBBMFH010000003_1_46.
- H2O + AMP -> Adenine + alpha-D-Ribose 5-phosphate in the cytosol. AMP phosphoribohydrolase (EC 3.2.2.4), encoded by JBBMFH010000001_1_121 or JBBMFH010000003_1_46.
Subsystem: adenosine nucleotides degradation III

- ATP + Adenosine -> H+ + ADP + AMP in the cytosol. ATP:adenosine 5'-phosphotransferase (EC 2.7.1.74), no gene assigned.
Subsystem: adenine and adenosine salvage VI

- H2O + NAD + 2-Oxopropanal -> 2 H+ + Pyruvate + NADH in the cytosol. Pyruvaldehyde:NAD+ oxidoreductase (EC 1.2.1.22), encoded by JBBMFH010000007_1_132 or JBBMFH010000012_1_32 or JBBMFH010000012_1_91 or JBBMFH010000016_1_84 or JBBMFH010000017_1_39 or JBBMFH010000024_1_24 or JBBMFH010000029_1_24 or JBBMFH010000029_1_8 or JBBMFH010000035_1_39 or JBBMFH010000042_1_10.
Subsystem: methylglyoxal degradation VII

- H2O + NAD + 2-Oxopropanal -> 2 H+ + Pyruvate + NADH in the cytosol. Pyruvaldehyde:NAD+ oxidoreductase (EC 1.2.1.22), encoded by JBBMFH010000007_1_132 or JBBMFH010000012_1_32 or JBBMFH010000012_1_91 or JBBMFH010000016_1_84 or JBBMFH010000017_1_39 or JBBMFH010000024_1_24 or JBBMFH010000029_1_24 or JBBMFH010000029_1_8 or JBBMFH010000035_1_39 or JBBMFH010000042_1_10.
- H2O + NAD + L-Lactaldehyde -> 2 H+ + NADH + L-Lactate in the cytosol. (S)-lactaldehyde:NAD+ oxidoreductase (EC 1.2.1.21), encoded by JBBMFH010000007_1_132 or JBBMFH010000012_1_32 or JBBMFH010000012_1_91 or JBBMFH010000016_1_84 or JBBMFH010000017_1_39 or JBBMFH010000024_1_24 or JBBMFH010000029_1_24 or JBBMFH010000029_1_8 or JBBMFH010000035_1_39 or JBBMFH010000042_1_10.
Subsystem: L-lactaldehyde degradation (aerobic)

- NAD + L-Malate -> CO2 + Pyruvate + NADH in the cytosol. (S)-malate:NAD+ oxidoreductase (decarboxylating) (EC 1.1.1.38), encoded by JBBMFH010000020_1_23 or JBBMFH010000025_1_39.
- H+ + Oxaloacetate -> CO2 + Pyruvate in the cytosol. oxaloacetate carboxy-lyase (pyruvate-forming) (EC 1.1.1.40), encoded by JBBMFH010000013_1_64 or JBBMFH010000020_1_23 or JBBMFH010000025_1_39.
Subsystem: L-malate degradation II

- L-Serine -> Pyruvate + NH3 in the cytosol. L-serine ammonia-lyase (EC 4.3.1.19), encoded by JBBMFH010000007_1_18 or JBBMFH010000024_1_44.
- H2O + 2-iminiopropanoate -> Pyruvate + NH3 in the cytosol. 2-iminopropanoate deaminase (EC 3.5.99.10), no gene assigned.
Subsystem: L-serine degradation

- D-Serine -> Pyruvate + NH3 in the cytosol. D-serine ammonia-lyase (EC 4.3.1.18), encoded by JBBMFH010000008_1_102.
- H2O + 2-iminiopropanoate -> Pyruvate + NH3 in the cytosol. 2-iminopropanoate deaminase (EC 3.5.99.10), no gene assigned.
Subsystem: D-serine degradation

- NAD + CoA + Acetaldehyde <-> H+ + NADH + Acetyl-CoA in the cytosol. acetaldehyde:NAD+ oxidoreductase (CoA-acetylating) (EC 1.2.1.10), encoded by JBBMFH010000021_1_49.
- NAD + CoA + Butanal <-> H+ + NADH + Butyryl-CoA in the cytosol. butanal:NAD+ oxidoreductase (CoA-acylating) (EC 1.2.1.10), encoded by JBBMFH010000021_1_49.
Subsystem: 2-aminoethylphosphonate degradation I

- NAD + CoA + Acetaldehyde <-> H+ + NADH + Acetyl-CoA in the cytosol. acetaldehyde:NAD+ oxidoreductase (CoA-acetylating) (EC 1.2.1.10), encoded by JBBMFH010000021_1_49.
- NAD + CoA + Butanal <-> H+ + NADH + Butyryl-CoA in the cytosol. butanal:NAD+ oxidoreductase (CoA-acylating) (EC 1.2.1.10), encoded by JBBMFH010000021_1_49.
Subsystem: triethylamine degradation

- NAD + CoA + Acetaldehyde <-> H+ + NADH + Acetyl-CoA in the cytosol. acetaldehyde:NAD+ oxidoreductase (CoA-acetylating) (EC 1.2.1.10), encoded by JBBMFH010000021_1_49.
- NAD + CoA + Butanal <-> H+ + NADH + Butyryl-CoA in the cytosol. butanal:NAD+ oxidoreductase (CoA-acylating) (EC 1.2.1.10), encoded by JBBMFH010000021_1_49.
Subsystem: sulfoacetaldehyde degradation IV

- ATP + CoA + Acetate <-> Phosphate + ADP + Acetyl-CoA in the cytosol. Acetate:CoA ligase (ADP-forming) (EC 6.2.1.13), encoded by JBBMFH010000015_1_5.
- ATP + CoA + Propionate <-> Phosphate + ADP + Propionyl-CoA in the cytosol. Propanoate:CoA ligase (ADP-forming) (EC 6.2.1.13), encoded by JBBMFH010000015_1_5.
Subsystem: acetate and ATP formation from acetyl-CoA II

- Phosphate + Acetyl-CoA <-> CoA + Acetylphosphate in the cytosol. acetyl-CoA:phosphate acetyltransferase (EC 2.3.1.8), encoded by JBBMFH010000001_1_336.
- Phosphate + Sulfoacetaldehyde -> Acetylphosphate + Sulfite in the cytosol. acetyl-phosphate:sulfite S-acetyltransferase (acyl-phosphate hydrolysing, 2-oxoethyl-forming) (EC 2.3.3.15), encoded by JBBMFH010000008_1_94 or JBBMFH010000011_1_72 or JBBMFH010000024_1_48.
Subsystem: sulfoacetaldehyde degradation I

- Phosphate + Acetyl-CoA <-> CoA + Acetylphosphate in the cytosol. acetyl-CoA:phosphate acetyltransferase (EC 2.3.1.8), encoded by JBBMFH010000001_1_336.
- Phosphate + Sulfoacetaldehyde -> Acetylphosphate + Sulfite in the cytosol. acetyl-phosphate:sulfite S-acetyltransferase (acyl-phosphate hydrolysing, 2-oxoethyl-forming) (EC 2.3.3.15), encoded by JBBMFH010000008_1_94 or JBBMFH010000011_1_72 or JBBMFH010000024_1_48.
Subsystem: sulfolactate degradation II

- H2O + NAD + L-Glutamate <-> H+ + NH3 + NADH + 2-Oxoglutarate in the cytosol. L-Glutamate:NAD+ oxidoreductase (deaminating) (EC 1.4.1.3), encoded by JBBMFH010000004_1_217.
Subsystem: L-glutamate degradation I

- H2O + NAD + L-Glutamate <-> H+ + NH3 + NADH + 2-Oxoglutarate in the cytosol. L-Glutamate:NAD+ oxidoreductase (deaminating) (EC 1.4.1.3), encoded by JBBMFH010000004_1_217.
- H2O + NADP + L-Glutamate <-> H+ + NH3 + NADPH + 2-Oxoglutarate in the cytosol. L-Glutamate:NADP+ oxidoreductase (deaminating) (EC 1.4.1.3, 1.4.1.4), encoded by (JBBMFH010000007_1_110 and (JBBMFH010000007_1_111 or JBBMFH010000025_1_44)) or JBBMFH010000004_1_217.
Subsystem: L-glutamate biosynthesis II

- H2O + NAD + L-Glutamate <-> H+ + NH3 + NADH + 2-Oxoglutarate in the cytosol. L-Glutamate:NAD+ oxidoreductase (deaminating) (EC 1.4.1.3), encoded by JBBMFH010000004_1_217.
- H2O + NADP + L-Glutamate <-> H+ + NH3 + NADPH + 2-Oxoglutarate in the cytosol. L-Glutamate:NADP+ oxidoreductase (deaminating) (EC 1.4.1.3, 1.4.1.4), encoded by (JBBMFH010000007_1_110 and (JBBMFH010000007_1_111 or JBBMFH010000025_1_44)) or JBBMFH010000004_1_217.
Subsystem: L-glutamate degradation X

- H2O + NAD + L-Glutamate <-> H+ + NH3 + NADH + 2-Oxoglutarate in the cytosol. L-Glutamate:NAD+ oxidoreductase (deaminating) (EC 1.4.1.3), encoded by JBBMFH010000004_1_217.
Subsystem: ethene biosynthesis IV (engineered)

- H2O + NADP + L-Glutamate <-> H+ + NH3 + NADPH + 2-Oxoglutarate in the cytosol. L-Glutamate:NADP+ oxidoreductase (deaminating) (EC 1.4.1.3, 1.4.1.4), encoded by (JBBMFH010000007_1_110 and (JBBMFH010000007_1_111 or JBBMFH010000025_1_44)) or JBBMFH010000004_1_217.
Subsystem: L-glutamate biosynthesis III

- 2 H2O + ATP + 5-Oxoproline -> Phosphate + H+ + ADP + L-Glutamate in the cytosol. 5-oxo-L-proline amidohydrolase (ATP-hydrolysing) (EC 3.5.2.9), encoded by JBBMFH010000005_1_110 or JBBMFH010000005_1_111 or JBBMFH010000005_1_112.
Subsystem: 5-oxo-L-proline metabolism

- 2-Oxoglutarate + L-Alanine <-> Pyruvate + L-Glutamate in the cytosol. L-Alanine:2-oxoglutarate aminotransferase (EC 2.6.1.2), encoded by JBBMFH010000001_1_329 or JBBMFH010000025_1_2.
Subsystem: L-alanine biosynthesis II

- 2-Oxoglutarate + L-Alanine <-> Pyruvate + L-Glutamate in the cytosol. L-Alanine:2-oxoglutarate aminotransferase (EC 2.6.1.2), encoded by JBBMFH010000001_1_329 or JBBMFH010000025_1_2.
- H+ + CO2 + Acetyl-CoA + 2 Reducedferredoxin <-> Pyruvate + CoA + 2 Oxidizedferredoxin in the cytosol. pyruvate ferredoxin oxidoreductase (EC 1.2.7.1), no gene assigned.
Subsystem: PWY-8189

- H2O + NADP + 2,5-Dioxopentanoate <-> 2 H+ + NADPH + 2-Oxoglutarate in the cytosol. 2,5-dioxopentanoate:NADP+ 5-oxidoreductase (EC 1.2.1.3), encoded by JBBMFH010000007_1_132 or JBBMFH010000012_1_32 or JBBMFH010000012_1_91 or JBBMFH010000016_1_84 or JBBMFH010000017_1_39 or JBBMFH010000021_1_49 or JBBMFH010000024_1_24 or JBBMFH010000029_1_24 or JBBMFH010000029_1_8 or JBBMFH010000035_1_39 or JBBMFH010000042_1_10.
Subsystem: trans-4-hydroxy-L-proline degradation II

- H2O + NADP + 2,5-Dioxopentanoate <-> 2 H+ + NADPH + 2-Oxoglutarate in the cytosol. 2,5-dioxopentanoate:NADP+ 5-oxidoreductase (EC 1.2.1.3), encoded by JBBMFH010000007_1_132 or JBBMFH010000012_1_32 or JBBMFH010000012_1_91 or JBBMFH010000016_1_84 or JBBMFH010000017_1_39 or JBBMFH010000021_1_49 or JBBMFH010000024_1_24 or JBBMFH010000029_1_24 or JBBMFH010000029_1_8 or JBBMFH010000035_1_39 or JBBMFH010000042_1_10.
- L-Arabinonate -> H2O + 2-Dehydro-3-deoxy-L-pentonate in the cytosol. L-Arabinonate hydro-lyase (EC 4.2.1.25), encoded by JBBMFH010000024_1_45.
Subsystem: L-arabinose degradation III

- H+ + 5-Dehydro-4-deoxy-D-glucarate -> H2O + CO2 + 2,5-Dioxopentanoate in the cytosol. 5-Dehydro-4-deoxy-D-glucarate hydro-lyase (decarboxylating) (EC 4.2.1.41), no gene assigned.
- H2O + NADP + 2,5-Dioxopentanoate <-> 2 H+ + NADPH + 2-Oxoglutarate in the cytosol. 2,5-dioxopentanoate:NADP+ 5-oxidoreductase (EC 1.2.1.3), encoded by JBBMFH010000007_1_132 or JBBMFH010000012_1_32 or JBBMFH010000012_1_91 or JBBMFH010000016_1_84 or JBBMFH010000017_1_39 or JBBMFH010000021_1_49 or JBBMFH010000024_1_24 or JBBMFH010000029_1_24 or JBBMFH010000029_1_8 or JBBMFH010000035_1_39 or JBBMFH010000042_1_10.
Subsystem: D-galacturonate degradation II

- H+ + 5-Dehydro-4-deoxy-D-glucarate -> H2O + CO2 + 2,5-Dioxopentanoate in the cytosol. 5-Dehydro-4-deoxy-D-glucarate hydro-lyase (decarboxylating) (EC 4.2.1.41), no gene assigned.
- H2O + NADP + 2,5-Dioxopentanoate <-> 2 H+ + NADPH + 2-Oxoglutarate in the cytosol. 2,5-dioxopentanoate:NADP+ 5-oxidoreductase (EC 1.2.1.3), encoded by JBBMFH010000007_1_132 or JBBMFH010000012_1_32 or JBBMFH010000012_1_91 or JBBMFH010000016_1_84 or JBBMFH010000017_1_39 or JBBMFH010000021_1_49 or JBBMFH010000024_1_24 or JBBMFH010000029_1_24 or JBBMFH010000029_1_8 or JBBMFH010000035_1_39 or JBBMFH010000042_1_10.
Subsystem: D-glucuronate degradation II

- H2O + NADP + 2,5-Dioxopentanoate <-> 2 H+ + NADPH + 2-Oxoglutarate in the cytosol. 2,5-dioxopentanoate:NADP+ 5-oxidoreductase (EC 1.2.1.3), encoded by JBBMFH010000007_1_132 or JBBMFH010000012_1_32 or JBBMFH010000012_1_91 or JBBMFH010000016_1_84 or JBBMFH010000017_1_39 or JBBMFH010000021_1_49 or JBBMFH010000024_1_24 or JBBMFH010000029_1_24 or JBBMFH010000029_1_8 or JBBMFH010000035_1_39 or JBBMFH010000042_1_10.
Subsystem: L-lyxonate degradation

- 2 H+ + O2 + Oxalate -> 2 CO2 + H2O2 in the cytosol. oxalate:oxygen oxidoreductase (EC 1.2.3.4), encoded by JBBMFH010000004_1_139 or JBBMFH010000008_1_143 or JBBMFH010000011_1_27 or JBBMFH010000015_1_51 or JBBMFH010000021_1_32 or JBBMFH010000021_1_33 or JBBMFH010000031_1_22.
Subsystem: oxalate degradation IV

- H2O + 2 NAD + UDP-glucose <-> 3 H+ + 2 NADH + UDPglucuronate in the cytosol. UDP-glucose:NAD+ 6-oxidoreductase (EC 1.1.1.22), encoded by JBBMFH010000001_1_143.
Subsystem: UDP-alpha-D-glucuronate biosynthesis (from UDP-glucose)

- H2O + 2 NAD + UDP-glucose <-> 3 H+ + 2 NADH + UDPglucuronate in the cytosol. UDP-glucose:NAD+ 6-oxidoreductase (EC 1.1.1.22), encoded by JBBMFH010000001_1_143.
- UDP-N-acetylglucosamine <-> UDP-N-acetyl-D-galactosamine in the cytosol. UDP-N-acetyl-D-glucosamine 4-epimerase (EC 5.1.3.2), encoded by JBBMFH010000005_1_146.
Subsystem: teichuronic acid biosynthesis (B. subtilis 168)

- ATP + Acetate <-> ADP + Acetylphosphate in the cytosol. ATP:acetate phosphotransferase (EC 2.7.2.1), encoded by JBBMFH010000001_1_335 or JBBMFH010000007_1_16 or JBBMFH010000013_1_61.
- ATP + Propionate <-> ADP + Propionyl phosphate in the cytosol. ATP:propanoate phosphotransferase (EC 2.7.2.15, 2.7.2.1), encoded by JBBMFH010000001_1_335 or JBBMFH010000007_1_16 or JBBMFH010000013_1_61.
Subsystem: glycine degradation (Stickland reaction)

- H2O + Fosfonet -> Phosphate + Acetate in the cytosol. Phosphonoacetate phosphonohydrolase (EC 3.11.1.2), encoded by JBBMFH010000038_1_29.
Subsystem: phosphonoacetate degradation

- Glyoxalate + L-Alanine -> Pyruvate + Glycine in the cytosol. L-Alanine:glyoxylate aminotransferase (EC 2.6.1.44), encoded by JBBMFH010000001_1_206 or JBBMFH010000003_1_173 or JBBMFH010000004_1_206 or JBBMFH010000005_1_162 or JBBMFH010000014_1_86 or JBBMFH010000015_1_47 or JBBMFH010000027_1_16 or JBBMFH010000028_1_36 or JBBMFH010000031_1_27.
Subsystem: glycine biosynthesis III

- H2O + UDP-N-acetylglucosamine -> UDP + N-Acetyl-D-mannosamine in the cytosol. UDP-N-acetyl-D-glucosamine 2-epimerase (EC 5.1.3.14), encoded by JBBMFH010000018_1_68.
Subsystem: CMP-N-acetylneuraminate biosynthesis II (bacteria)

- UDP-N-acetylglucosamine <-> UDP-N-acetyl-D-galactosamine in the cytosol. UDP-N-acetyl-D-glucosamine 4-epimerase (EC 5.1.3.2), encoded by JBBMFH010000005_1_146.
Subsystem: UDP-N-acetyl-D-galactosamine biosynthesis I

- H2O + 2 NAD + UDP-N-acetylglucosamine <-> 3 H+ + 2 NADH + UDP-N-acetyl-D-glucosaminouronate in the cytosol. UDP-N-acetyl-D-glucosamine:NAD+ 6-oxidoreductase (EC 1.1.1.136), encoded by JBBMFH010000018_1_67.
Subsystem: UDP-2,3-diacetamido-2,3-dideoxy-alpha-D-mannuronate biosynthesis

- H2O + 2 NAD + UDP-N-acetylglucosamine <-> 3 H+ + 2 NADH + UDP-N-acetyl-D-glucosaminouronate in the cytosol. UDP-N-acetyl-D-glucosamine:NAD+ 6-oxidoreductase (EC 1.1.1.136), encoded by JBBMFH010000018_1_67.
Subsystem: UDP-N-acetyl-alpha-D-galactosaminuronate biosynthesis

- H+ + L-Lysine -> CO2 + Cadaverine in the cytosol. L-lysine carboxy-lyase (cadaverine-forming) (EC 4.1.1.18), encoded by JBBMFH010000001_1_207 or JBBMFH010000005_1_101 or JBBMFH010000016_1_36 or JBBMFH010000023_1_58.
Subsystem: desferrioxamine E biosynthesis

- H+ + L-Lysine -> CO2 + Cadaverine in the cytosol. L-lysine carboxy-lyase (cadaverine-forming) (EC 4.1.1.18), encoded by JBBMFH010000001_1_207 or JBBMFH010000005_1_101 or JBBMFH010000016_1_36 or JBBMFH010000023_1_58.
Subsystem: desferrioxamine B biosynthesis

- H+ + L-Lysine -> CO2 + Cadaverine in the cytosol. L-lysine carboxy-lyase (cadaverine-forming) (EC 4.1.1.18), encoded by JBBMFH010000001_1_207 or JBBMFH010000005_1_101 or JBBMFH010000016_1_36 or JBBMFH010000023_1_58.
Subsystem: bisucaberin biosynthesis

- H+ + L-Lysine -> CO2 + Cadaverine in the cytosol. L-lysine carboxy-lyase (cadaverine-forming) (EC 4.1.1.18), encoded by JBBMFH010000001_1_207 or JBBMFH010000005_1_101 or JBBMFH010000016_1_36 or JBBMFH010000023_1_58.
Subsystem: PWY0-1601

- Glyoxalate + NADP + CoA <-> NADPH + Oxalyl-CoA in the cytosol. Glyoxylate:NADP+ oxidoreductase (CoA-oxalylating) (EC 1.2.1.17), encoded by JBBMFH010000004_1_204.
- NAD + Formate -> CO2 + NADH in the cytosol. Formate:NAD+ oxidoreductase (EC 1.17.1.9), encoded by JBBMFH010000019_1_68 or JBBMFH010000020_1_11.
Subsystem: oxalate degradation III

- ATP + L-Aspartate <-> ADP + 4-Phospho-L-aspartate in the cytosol. ATP:L-aspartate 4-phosphotransferase (EC 2.7.2.4), encoded by JBBMFH010000011_1_17 or JBBMFH010000019_1_18 or JBBMFH010000030_1_42.
- Phosphate + NADP + L-Aspartate4-semialdehyde <-> H+ + NADPH + 4-Phospho-L-aspartate in the cytosol. L-Aspartate-4-semialdehyde:NADP+ oxidoreductase (phosphorylating) (EC 1.2.1.11), encoded by JBBMFH010000001_1_363 or JBBMFH010000014_1_109.
Subsystem: spermidine biosynthesis II

- ATP + L-Aspartate <-> ADP + 4-Phospho-L-aspartate in the cytosol. ATP:L-aspartate 4-phosphotransferase (EC 2.7.2.4), encoded by JBBMFH010000011_1_17 or JBBMFH010000019_1_18 or JBBMFH010000030_1_42.
- Phosphate + NADP + L-Aspartate4-semialdehyde <-> H+ + NADPH + 4-Phospho-L-aspartate in the cytosol. L-Aspartate-4-semialdehyde:NADP+ oxidoreductase (phosphorylating) (EC 1.2.1.11), encoded by JBBMFH010000001_1_363 or JBBMFH010000014_1_109.
Subsystem: PWY-6559-2

- ATP + L-Aspartate <-> ADP + 4-Phospho-L-aspartate in the cytosol. ATP:L-aspartate 4-phosphotransferase (EC 2.7.2.4), encoded by JBBMFH010000011_1_17 or JBBMFH010000019_1_18 or JBBMFH010000030_1_42.
- Phosphate + NADP + L-Aspartate4-semialdehyde <-> H+ + NADPH + 4-Phospho-L-aspartate in the cytosol. L-Aspartate-4-semialdehyde:NADP+ oxidoreductase (phosphorylating) (EC 1.2.1.11), encoded by JBBMFH010000001_1_363 or JBBMFH010000014_1_109.
Subsystem: grixazone biosynthesis

- ATP + L-Aspartate <-> ADP + 4-Phospho-L-aspartate in the cytosol. ATP:L-aspartate 4-phosphotransferase (EC 2.7.2.4), encoded by JBBMFH010000011_1_17 or JBBMFH010000019_1_18 or JBBMFH010000030_1_42.
- Phosphate + NADP + L-Aspartate4-semialdehyde <-> H+ + NADPH + 4-Phospho-L-aspartate in the cytosol. L-Aspartate-4-semialdehyde:NADP+ oxidoreductase (phosphorylating) (EC 1.2.1.11), encoded by JBBMFH010000001_1_363 or JBBMFH010000014_1_109.
Subsystem: L-methionine biosynthesis IV

- ATP + L-Aspartate <-> ADP + 4-Phospho-L-aspartate in the cytosol. ATP:L-aspartate 4-phosphotransferase (EC 2.7.2.4), encoded by JBBMFH010000011_1_17 or JBBMFH010000019_1_18 or JBBMFH010000030_1_42.
- Phosphate + NADP + L-Aspartate4-semialdehyde <-> H+ + NADPH + 4-Phospho-L-aspartate in the cytosol. L-Aspartate-4-semialdehyde:NADP+ oxidoreductase (phosphorylating) (EC 1.2.1.11), encoded by JBBMFH010000001_1_363 or JBBMFH010000014_1_109.
Subsystem: cremeomycin biosynthesis

- NH3 + ATP + L-Aspartate -> PPi + 2 H+ + AMP + L-Asparagine in the cytosol. L-Aspartate:ammonia ligase (AMP-forming) (EC 6.3.5.4), encoded by JBBMFH010000005_1_85 or JBBMFH010000008_1_155.
- H2O + ATP + L-Glutamine + L-Aspartate -> PPi + 2 H+ + AMP + L-Glutamate + L-Asparagine in the cytosol. L-aspartate:L-glutamine amido-ligase (AMP-forming) (EC 6.3.5.4), encoded by JBBMFH010000005_1_85.
Subsystem: L-asparagine biosynthesis I

- NH3 + ATP + L-Aspartate -> PPi + 2 H+ + AMP + L-Asparagine in the cytosol. L-Aspartate:ammonia ligase (AMP-forming) (EC 6.3.5.4), encoded by JBBMFH010000005_1_85 or JBBMFH010000008_1_155.
Subsystem: L-asparagine biosynthesis II

- H2O + L-Asparagine -> NH3 + L-Aspartate in the cytosol. L-Asparagine amidohydrolase (EC 3.5.1.38, 3.5.1.1), encoded by JBBMFH010000001_1_136 or JBBMFH010000004_1_222.
Subsystem: PWY-8402

- H+ + L-Aspartate -> CO2 + beta-Alanine in the cytosol. L-aspartate 1-carboxy-lyase (beta-alanine-forming) (EC 4.1.1.11), encoded by JBBMFH010000023_1_13.
Subsystem: beta-alanine biosynthesis III

- H+ + L-Aspartate -> CO2 + beta-Alanine in the cytosol. L-aspartate 1-carboxy-lyase (beta-alanine-forming) (EC 4.1.1.11), encoded by JBBMFH010000023_1_13.
- H+ + L-Cysteate -> CO2 + Taurine in the cytosol. 3-Sulfo-L-alanine carboxy-lyase (taurine-forming) (EC 4.1.1.29), encoded by JBBMFH010000018_1_108.
Subsystem: L-glutamate degradation IX (via 4-aminobutanoate)

- L-Aspartate -> NH3 + Fumarate in the cytosol. L-Aspartate ammonia-lyase (EC 4.3.1.1), encoded by JBBMFH010000001_1_136 or JBBMFH010000004_1_222 or JBBMFH010000004_1_57 or JBBMFH010000010_1_133.
Subsystem: PWY-8419

- ATP + L-Glutamate + L-Cysteine -> Phosphate + H+ + ADP + gamma-Glutamylcysteine in the cytosol. L-Glutamate:L-cysteine gamma-ligase (ADP-forming) (EC 6.3.2.2), encoded by JBBMFH010000003_1_142 or JBBMFH010000006_1_159.
- ATP + Glycine + gamma-Glutamylcysteine -> Phosphate + H+ + ADP + GSH in the cytosol. gamma-L-Glutamyl-L-cysteine:glycine ligase (ADP-forming) (EC 6.3.2.3), encoded by JBBMFH010000016_1_63.
Subsystem: glutathione biosynthesis

- ATP + L-Glutamate + L-Cysteine -> Phosphate + H+ + ADP + gamma-Glutamylcysteine in the cytosol. L-Glutamate:L-cysteine gamma-ligase (ADP-forming) (EC 6.3.2.2), encoded by JBBMFH010000003_1_142 or JBBMFH010000006_1_159.
- ATP + Glycine + gamma-Glutamylcysteine -> Phosphate + H+ + ADP + GSH in the cytosol. gamma-L-Glutamyl-L-cysteine:glycine ligase (ADP-forming) (EC 6.3.2.3), encoded by JBBMFH010000016_1_63.
Subsystem: ophthalmate biosynthesis

- H2O + CMP <-> ribose-5-phosphate + Cytosine in the cytosol. Cytidine-5'-monophosphate phosphoribohydrolase (EC 3.2.2.10), encoded by JBBMFH010000003_1_46.
- H2O + CMP <-> Cytosine + alpha-D-Ribose 5-phosphate in the cytosol. Cytidine-5'-monophosphate phosphoribohydrolase (EC 3.2.2.10), encoded by JBBMFH010000003_1_46.
Subsystem: arginomycin biosynthesis

- H2O + CMP <-> ribose-5-phosphate + Cytosine in the cytosol. Cytidine-5'-monophosphate phosphoribohydrolase (EC 3.2.2.10), encoded by JBBMFH010000003_1_46.
- H2O + CMP <-> Cytosine + alpha-D-Ribose 5-phosphate in the cytosol. Cytidine-5'-monophosphate phosphoribohydrolase (EC 3.2.2.10), encoded by JBBMFH010000003_1_46.
Subsystem: blasticidin S biosynthesis

- NAD + Formate -> CO2 + NADH in the cytosol. Formate:NAD+ oxidoreductase (EC 1.17.1.9), encoded by JBBMFH010000019_1_68 or JBBMFH010000020_1_11.
Subsystem: formate oxidation to CO2

- NAD + Formate -> CO2 + NADH in the cytosol. Formate:NAD+ oxidoreductase (EC 1.17.1.9), encoded by JBBMFH010000019_1_68 or JBBMFH010000020_1_11.
Subsystem: oxalate degradation VI

- ATP + Sulfate <-> PPi + APS in the cytosol. ATP:sulfate adenylyltransferase (EC 2.7.7.4), encoded by JBBMFH010000003_1_76 and JBBMFH010000003_1_77.
- ATP + Selenate -> PPi + H+ + Adenylylselenate in the cytosol. ATP:selenate adenylyltransferase (EC 2.7.7.4), encoded by JBBMFH010000003_1_76 and JBBMFH010000003_1_77.
Subsystem: dissimilatory sulfate reduction I (to hydrogen sufide))

- ATP + Sulfate <-> PPi + APS in the cytosol. ATP:sulfate adenylyltransferase (EC 2.7.7.4), encoded by JBBMFH010000003_1_76 and JBBMFH010000003_1_77.
- ATP + Selenate -> PPi + H+ + Adenylylselenate in the cytosol. ATP:selenate adenylyltransferase (EC 2.7.7.4), encoded by JBBMFH010000003_1_76 and JBBMFH010000003_1_77.
Subsystem: sulfite oxidation III

- ATP + Sulfate <-> PPi + APS in the cytosol. ATP:sulfate adenylyltransferase (EC 2.7.7.4), encoded by JBBMFH010000003_1_76 and JBBMFH010000003_1_77.
- ATP + Selenate -> PPi + H+ + Adenylylselenate in the cytosol. ATP:selenate adenylyltransferase (EC 2.7.7.4), encoded by JBBMFH010000003_1_76 and JBBMFH010000003_1_77.
Subsystem: selenate reduction

- Riboflavin + ATP -> H+ + ADP + FMN in the cytosol. ATP:riboflavin 5'-phosphotransferase (EC 2.7.1.26), encoded by JBBMFH010000011_1_32.
Subsystem: roseoflavin biosynthesis

- H2O + L-Arginine -> NH3 + Citrulline in the cytosol. L-Arginine iminohydrolase (EC 3.5.3.6), encoded by JBBMFH010000010_1_7.
Subsystem: PWY4

- H+ + L-Arginine -> CO2 + Agmatine in the cytosol. L-arginine carboxy-lyase (agmatine-forming) (EC 4.1.1.19), encoded by JBBMFH010000005_1_101 or JBBMFH010000016_1_36 or JBBMFH010000016_1_69 or JBBMFH010000023_1_58.
Subsystem: L-arginine degradation IV (arginine decarboxylase/agmatine deiminase pathway)

- H+ + L-Arginine -> CO2 + Agmatine in the cytosol. L-arginine carboxy-lyase (agmatine-forming) (EC 4.1.1.19), encoded by JBBMFH010000005_1_101 or JBBMFH010000016_1_36 or JBBMFH010000016_1_69 or JBBMFH010000023_1_58.
- H2O + Agmatine -> Urea + Putrescine in the cytosol. Agmatine amidinohydrolase (EC 3.5.3.11), encoded by JBBMFH010000016_1_70.
Subsystem: putrescine biosynthesis I

- H+ + L-Arginine -> CO2 + Agmatine in the cytosol. L-arginine carboxy-lyase (agmatine-forming) (EC 4.1.1.19), encoded by JBBMFH010000005_1_101 or JBBMFH010000016_1_36 or JBBMFH010000016_1_69 or JBBMFH010000023_1_58.
Subsystem: putrescine biosynthesis II

- H+ + L-Arginine -> CO2 + Agmatine in the cytosol. L-arginine carboxy-lyase (agmatine-forming) (EC 4.1.1.19), encoded by JBBMFH010000005_1_101 or JBBMFH010000016_1_36 or JBBMFH010000016_1_69 or JBBMFH010000023_1_58.
Subsystem: arginine dependent acid resistance

- H+ + L-Arginine -> CO2 + Agmatine in the cytosol. L-arginine carboxy-lyase (agmatine-forming) (EC 4.1.1.19), encoded by JBBMFH010000005_1_101 or JBBMFH010000016_1_36 or JBBMFH010000016_1_69 or JBBMFH010000023_1_58.
- H2O + Agmatine -> Urea + Putrescine in the cytosol. Agmatine amidinohydrolase (EC 3.5.3.11), encoded by JBBMFH010000016_1_70.
Subsystem: L-arginine degradation III (arginine decarboxylase/agmatinase pathway)

- Acetyl-CoA + L-Serine -> CoA + O-Acetyl-L-serine in the cytosol. acetyl-CoA:L-serine O-acetyltransferase (EC 2.3.1.30), encoded by JBBMFH010000018_1_77.
Subsystem: D-cycloserine biosynthesis

- H2O + NAD + Formaldehyde -> 2 H+ + NADH + Formate in the cytosol. Formaldehyde:NAD+ oxidoreductase (EC 1.2.1.46), encoded by JBBMFH010000007_1_132 or JBBMFH010000012_1_32 or JBBMFH010000016_1_84 or JBBMFH010000017_1_39 or JBBMFH010000024_1_24 or JBBMFH010000029_1_24 or JBBMFH010000029_1_8 or JBBMFH010000035_1_39 or JBBMFH010000036_1_31 or JBBMFH010000042_1_10.
Subsystem: formaldehyde oxidation IV (thiol-independent)

- H2O + O2 + Sarcosine -> H2O2 + Glycine + Formaldehyde in the cytosol. Sarcosine:oxygen oxidoreductase (demethylating) (EC 1.5.3.1), encoded by JBBMFH010000002_1_125.
Subsystem: creatinine degradation I

- H2O + O2 + Sarcosine -> H2O2 + Glycine + Formaldehyde in the cytosol. Sarcosine:oxygen oxidoreductase (demethylating) (EC 1.5.3.1), encoded by JBBMFH010000002_1_125.
- H2O + H+ + Creatinine -> NH3 + N-Methylhydantoin in the cytosol. Creatinine iminohydrolase (EC 3.5.4.21), encoded by JBBMFH010000007_1_113.
Subsystem: creatinine degradation II